bin_006 (David-Lee86/min-com-choc): partial TCA cycle (obligate autotrophs)
Organism: an organism or community that the file does not name
8 reactions and 23 genes.

1. PEP carboxylase (PEPCARBOX-RXN)
   phosphoenolpyruvate + hydrogencarbonate => phosphate + oxaloacetate  (cytosol)
   Genes: (bin_006_contig45_76244_76882_-) or (bin_006_contig45_76716_77048_-) or (bin_006_contig45_77081_78892_-)

2. Malate dehydrogenase (ubiquinone 8 as acceptor) (MALATE-DEHYDROGENASE-ACCEPTOR-RXN)
   an electron-transfer quinone + (S)-malate <=> an electron-transfer quinol + oxaloacetate  (cytosol)
   Genes: (bin_006_contig59_21687_23330_-) or (bin_006_contig17_20696_20860_-) or (bin_006_contig17_19282_19446_-) or (bin_006_contig17_19449_20429_-) or (bin_006_contig17_20461_20670_-)

3. succinate dehydrogenase (ubiquinone) (RXN-14971)
   an electron-transfer quinone + succinate <=> an electron-transfer quinol + fumarate  (cytosol)
   Genes: (bin_006_contig63_249050_249640_+) or (bin_006_contig33_196178_196891_+) or (bin_006_contig63_250187_251521_+) or (bin_006_contig33_193666_194010_+) or (bin_006_contig63_251481_251861_+) or (bin_006_contig33_194829_196160_+) or (bin_006_contig33_194395_194856_+) or (bin_006_contig63_249687_250166_+)

4. (S)-Malate hydro-lyase (FUMHYDR-RXN)
   (S)-malate <=> fumarate + H2O  (cytosol)
   Genes: (bin_006_contig63_246336_246809_-) or (bin_006_contig16_9781_11061_-) or (bin_006_contig63_245159_246268_-)

5. Citrate oxaloacetate-lyase ((pro-3S)-CH2COO- -> acetyl-CoA) (CITSYN-RXN)
   acetyl-CoA + H2O + oxaloacetate => citrate + coenzyme A + H+  (cytosol)
   Genes: (bin_006_contig33_192178_193080_-) or (bin_006_contig33_191798_192259_-)

6. citrate hydro-lyase (ACONITATEDEHYDR-RXN)
   citrate <=> cis-aconitate + H2O  (cytosol)

7. cis-aconitate hydratase (ACONITATEHYDR-RXN)
   cis-aconitate + H2O <=> D-threo-isocitrate  (cytosol)

8. IDH (ambiguous) (ISOCITDEH-RXN)
   D-threo-isocitrate + NADP+ <=> 2-oxoglutarate + CO2 + NADPH  (cytosol)
   Genes: (bin_006_contig16_182800_182964_-) or (bin_006_contig33_496464_497714_+)